Valine, leucine and isoleucine biosynthesis in Clostridioides difficile M120
Subsystem of 699035.5 (emmamglass/PATHGENN), a genome-scale metabolic model of Clostridioides difficile M120. It holds 17 reactions and 10 genes.
The model file names no subsystems; reactions are grouped by the subsystem or pathway that their identifiers have in BiGG, VMH, KEGG or MetaCyc, so a group may be only a fragment of its pathway.
Gene identifiers with a prefix, such as cdf:CD630_09920, appear to be sequence matches in KEGG and can belong to other species.

reaction | equation | compartment | EC | gene rule | PMID
rxn37956_c: (2R,3S)-3-isopropylmalate:NAD+ oxidoreductase | 3-Isopropylmalate + NAD ⇌ 2-isopropyl-3-oxosuccinate + NADH + H+ | cytosol | 1.1.1.85 | cdf:CD630_09920 | -
rxn30334_c: (S)-2-acetolactate pyruvate-lyase (carboxylating) | 2 Pyruvate + H+ → CO2 + (2S)-2-hydroxy-2-methyl-3-oxobutanoate | cytosol | 2.2.1.6, 4.1.3.18 | cdc:CD196_1437 | -
rxn35351_c: (R)-2,3-Dihydroxy-3-methylbutanoate:NADP+ oxidoreductase (isomerizing) | NADPH + H+ + (2S)-2-hydroxy-2-methyl-3-oxobutanoate ⇌ NADP + (2R)-2,3-dihydroxy-3-methylbutanoate | cytosol | 1.1.1.86 | cdc:CD196_1436 | -
rxn35527_c: (R)-2,3-Dihydroxy-3-methylbutanoate hydro-lyase | (2R)-2,3-dihydroxy-3-methylbutanoate → H2O + 3-Methyl-2-oxobutanoate | cytosol | 4.2.1.9 | cdc:CD196_1884 or cdf:CD630_20140 | -
rxn30151_c: 2-Isopropylmalate Synthase | H2O + Acetyl-CoA + 3-Methyl-2-oxobutanoate → CoA + H+ + 2-Isopropylmalate | cytosol | 2.3.3.13, 4.1.3.12 | cdc:CD196_0862 or csci:HDCHBGLK_03218 | -
rxn27543_c: Isopropylmalate Isomerase | 2-Isopropylmalate ⇌ 2-Isopropylmaleate + H2O | cytosol | 4.2.1.33 | cdf:CD630_09900 or cdf:CD630_09910 | -
rxn33015_c: Isopropylmalate Isomerase | 3-Isopropylmalate ⇌ H2O + 2-Isopropylmaleate | cytosol | 4.2.1.33 | cdf:CD630_09900 or cdf:CD630_09910 | -
rxn29946_c: Valine--Pyruvate Aminotransferase | L-Valine + Pyruvate ⇌ L-Alanine + 3-Methyl-2-oxobutanoate | cytosol | 2.6.1.66 | bbp:BBPR_0840 | -
rxn32500_c: (S)-2-Acetolactate methylmutase | (2S)-2-hydroxy-2-methyl-3-oxobutanoate ⇌ 2-Oxo-3-hydroxyisovalerate | cytosol | 1.1.1.86, 5.4.99.3 | cdc:CD196_1436 | -
rxn31783_c: (R)-2,3-Dihydroxy-3-methylbutanoate:NADP+ oxidoreductase | NADP + 2,3-Dihydroxy-isovalerate ⇌ NADPH + H+ + 2-Oxo-3-hydroxyisovalerate | cytosol | 1.1.1.86 | cdc:CD196_1436 | -
rxn32196_c: (R)-2-Methylmalate Hydro-Lyase | D-Citramalate ⇌ H2O + Citraconate | cytosol | 4.2.1.35 | cdf:CD630_09900 or cdf:CD630_09910 | -
rxn33387_c: 2-methylmaleate hydratase | Citraconate + H2O ⇌ D-erythro-3-Methylmalate | cytosol | - | cdf:CD630_09900 or cdf:CD630_09910 | -
rxn32091_c: (2R,3S)-3-methylmalate:NAD+ oxidoreductase | D-erythro-3-Methylmalate + NAD → 2-Oxobutyrate + NADH + CO2 | cytosol | 1.1.1.85 | cdf:CD630_09920 | -
rxn27667_c: Acetolactate Synthase | Pyruvate + H+ + 2-Oxobutyrate ⇌ CO2 + 2-Aceto-2-hydroxybutanoate | cytosol | 2.2.1.6 | cdc:CD196_1437 | -
rxn32798_c: (S)-2-Aceto-2-hydroxybutanoate:NADP+ oxidoreductase (isomerizing) | 2-Aceto-2-hydroxybutanoate ⇌ (R)-3-Hydroxy-3-methyl-2-oxopentanoate | cytosol | 1.1.1.86, 5.4.99.3 | cdc:CD196_1436 | -
rxn31982_c: (R)-2,3-Dihydroxy-3-methylpentanoate:NADP+ oxidoreductase | NADP + 2,3-Dihydroxy-3-methylvalerate ⇌ NADPH + H+ + (R)-3-Hydroxy-3-methyl-2-oxopentanoate | cytosol | 1.1.1.86 | cdc:CD196_1436 | -
rxn27818_c: Dihydroxy-Acid Dehydratase | 2,3-Dihydroxy-3-methylvalerate → H2O + 3MOP | cytosol | 4.2.1.9 | cdc:CD196_1884 or cdf:CD630_20140 | -